A KEGG organism pathway
Organism: Psychrobacter sp. PRwf-1 (Prokaryotes > Bacteria > other Gammaproteobacteria > Psychrobacter)
The steps and any description are KEGG's general ones. This genome's genes are matched to them by orthology.

Reaction sequence 1:
1) 3-Phospho-D-glycerate => 3-Phosphonooxypyruvate. 3-Phospho-D-glycerate + NAD+ <=> 3-Phosphonooxypyruvate + NADH + H+ (R01513, EC 1.1.1.95). Catalysed by D-3-phosphoglycerate dehydrogenase / 2-oxoglutarate reductase: PsycPRwf_0569.
2) 3-Phosphonooxypyruvate => O-Phospho-L-serine. O-Phospho-L-serine + 2-Oxoglutarate <=> 3-Phosphonooxypyruvate + L-Glutamate (R04173, EC 2.6.1.52). Catalysed by phosphoserine aminotransferase: PsycPRwf_1413.
3) O-Phospho-L-serine => L-Serine. O-Phospho-L-serine + H2O <=> L-Serine + Orthophosphate (R00582, EC 3.1.3.3). Catalysed by phosphoserine phosphatase: PsycPRwf_2184.

Reaction sequence 2 (genes listed for only part of it):
1) Glycine => L-Serine. 5,10-Methylenetetrahydrofolate + Glycine + H2O <=> Tetrahydrofolate + L-Serine (R00945, EC 2.1.2.1). Catalysed by glycine hydroxymethyltransferase: PsycPRwf_2083.
2) L-Serine => Hydroxypyruvate. Reaction R00588. No gene is listed for this step.
3) Hydroxypyruvate => D-Glycerate. D-Glycerate + NAD+ <=> Hydroxypyruvate + NADH + H+ (R01388, EC 1.1.1.29). Catalysed by glycerate dehydrogenase: PsycPRwf_0110.
4) D-Glycerate => 2-Phospho-D-glycerate. Reaction R08572. No gene is listed for this step.
5) 2-Phospho-D-glycerate <=> Phosphoenolpyruvate. 2-Phospho-D-glycerate <=> Phosphoenolpyruvate + H2O (R00658, EC 4.2.1.11). Catalysed by enolase 1/2/3: PsycPRwf_1664.
6) Phosphoenolpyruvate => Oxaloacetate. Orthophosphate + Oxaloacetate <=> H2O + Phosphoenolpyruvate + CO2 (R00345, EC 4.1.1.31). Catalysed by phosphoenolpyruvate carboxylase: PsycPRwf_0561.
7) Oxaloacetate => (S)-Malate. (S)-Malate + NAD+ <=> Oxaloacetate + NADH + H+ (R00342, EC 1.1.1.37). Catalysed by malate dehydrogenase: PsycPRwf_1873.
8) (S)-Malate => L-Malyl-CoA. Reaction R01256. No gene is listed for this step.
9) L-Malyl-CoA => Glyoxylate. Reaction R00473. No gene is listed for this step.
10) Glyoxylate => Glycine. Reaction R00588. No gene is listed for this step.

Further reactions:
  Acetate <=> Acetyl phosphate. ATP + Acetate <=> ADP + Acetyl phosphate (R00315, EC 2.7.2.1). Catalysed by acetate kinase: PsycPRwf_0346.
  Acetyl phosphate <=> Acetyl-CoA. Acetyl-CoA + Orthophosphate <=> CoA + Acetyl phosphate (R00230, EC 2.3.1.8). Catalysed by phosphate acetyltransferase: PsycPRwf_0345.
  Acetate <=> Acetyl-CoA. ATP + Acetate + CoA <=> AMP + Diphosphate + Acetyl-CoA (R00235, EC 6.2.1.1). Catalysed by acetyl-CoA synthetase: PsycPRwf_0624, PsycPRwf_0862.
  (2R)-3-Sulfolactate => 3-Sulfopyruvate. (2R)-3-Sulfolactate + NAD+ <=> 3-Sulfopyruvate + NADH + H+ (R07136, EC 1.1.1.37). Catalysed by malate dehydrogenase: PsycPRwf_1873.
  Glycerone phosphate <=> D-Fructose 1,6-bisphosphate. D-Fructose 1,6-bisphosphate <=> Glycerone phosphate + D-Glyceraldehyde 3-phosphate (R01068, EC 4.1.2.13). Catalysed by fructose-bisphosphate aldolase, class I: PsycPRwf_2273.
  D-Fructose 1,6-bisphosphate => D-Fructose 6-phosphate. D-Fructose 1,6-bisphosphate + H2O <=> D-Fructose 6-phosphate + Orthophosphate (R00762, EC 3.1.3.11). Catalysed by fructose-1,6-bisphosphatase I: PsycPRwf_1857.
  L-Serine => 5,10-Methylenetetrahydromethanopterin. L-Serine + 5,6,7,8-Tetrahydromethanopterin <=> 5,10-Methylenetetrahydromethanopterin + Glycine + H2O (R09099, EC 2.1.2.1). Catalysed by glycine hydroxymethyltransferase: PsycPRwf_2083.
  2-Phospho-D-glycerate <=> 3-Phospho-D-glycerate (R01518, EC 5.4.2.12). Catalysed by 2,3-bisphosphoglycerate-independent phosphoglycerate mutase: PsycPRwf_1431.
  Pyruvate => Phosphoenolpyruvate. ATP + Pyruvate + H2O <=> AMP + Phosphoenolpyruvate + Orthophosphate (R00199, EC 2.7.9.2). Catalysed by pyruvate, water dikinase: PsycPRwf_0949.
  S-(Hydroxymethyl)glutathione => S-Formylglutathione. S-(Hydroxymethyl)glutathione + NAD+ <=> S-Formylglutathione + NADH + H+ (R06983, EC 1.1.1.284). Catalysed by S-(hydroxymethyl)glutathione dehydrogenase / alcohol dehydrogenase: PsycPRwf_1032.
  S-Formylglutathione => Formate. S-Formylglutathione + H2O <=> Formate + Glutathione (R00527, EC 3.1.2.12). Catalysed by S-formylglutathione hydrolase: PsycPRwf_0583.
  Trimethylamine N-oxide => Trimethylamine. Trimethylamine + 2 Ferricytochrome c + H2O <=> Trimethylamine N-oxide + 2 Ferrocytochrome c + 2 H+ (R02560, EC 1.7.2.3). Catalysed by trimethylamine-N-oxide reductase (cytochrome c): PsycPRwf_0214.

Other genes on the map:
  PsycPRwf_0213: trimethylamine-N-oxide reductase c-type cytochrome TorC [K03532]
  PsycPRwf_0215: cytoplasmic chaperone TorD family protein [K03533]

Name of this pathway: Methane metabolism - Psychrobacter sp. PRwf-1
KEGG pathway prw00680
Class: Metabolism > Energy metabolism

Modules complete in this genome:
  Serine biosynthesis, glycerate-3P => serine (M00020)
